A KEGG organism pathway
Organism: Actinomyces radicidentis (Prokaryotes > Bacteria > Actinomycetota > Actinomyces) (part 2 of 5)
Projected from a reference pathway through KEGG orthologs, so not all of it need apply to this organism.

Reaction sequence 16:
Step 2: 3-Methyl-2-oxobutanoic acid <=> 2-Dehydropantoate. 5,10-Methylenetetrahydrofolate + 3-Methyl-2-oxobutanoic acid + H2O <=> Tetrahydrofolate + 2-Dehydropantoate (R01226, EC 2.1.2.11). Catalysed by 3-methyl-2-oxobutanoate hydroxymethyltransferase: AXF14_09935.
Step 3: 2-Dehydropantoate <=> (R)-Pantoate. (R)-Pantoate + NADP+ <=> 2-Dehydropantoate + NADPH + H+ (R02472, EC 1.1.1.169). Catalysed by 2-dehydropantoate 2-reductase: AXF14_09100.
Step 4: New starting compound: L-Aspartate <=> beta-Alanine. L-Aspartate <=> beta-Alanine + CO2 (R00489, EC 4.1.1.11). Catalysed by aspartate 1-decarboxylase: AXF14_06805.
Step 5: (R)-Pantoate + beta-Alanine <=> Pantothenate. ATP + (R)-Pantoate + beta-Alanine <=> AMP + Diphosphate + Pantothenate (R02473, EC 6.3.2.1). Catalysed by pantoate--beta-alanine ligase: AXF14_06800.

Reaction sequence 17:
Step 1: Pantothenate <=> D-4'-Phosphopantothenate. ATP + Pantothenate <=> ADP + D-4'-Phosphopantothenate (R03018, EC 2.7.1.33). Catalysed by type I pantothenate kinase: AXF14_07355.
Step 2: D-4'-Phosphopantothenate <=> (R)-4'-Phosphopantothenoyl-L-cysteine. CTP + D-4'-Phosphopantothenate + L-Cysteine <=> CMP + Diphosphate + (R)-4'-Phosphopantothenoyl-L-cysteine (R04231, EC 6.3.2.5). Catalysed by phosphopantothenoylcysteine decarboxylase / phosphopantothenate---cysteine ligase: AXF14_10520.
Step 3: (R)-4'-Phosphopantothenoyl-L-cysteine <=> Pantetheine 4'-phosphate. (R)-4'-Phosphopantothenoyl-L-cysteine <=> Pantetheine 4'-phosphate + CO2 (R03269, EC 4.1.1.36). Catalysed by phosphopantothenoylcysteine decarboxylase / phosphopantothenate---cysteine ligase: AXF14_10520.
Step 4: Pantetheine 4'-phosphate <=> Dephospho-CoA. ATP + Pantetheine 4'-phosphate <=> Diphosphate + Dephospho-CoA (R03035, EC 2.7.7.3). Catalysed by pantetheine-phosphate adenylyltransferase: AXF14_12430.
Step 5: Dephospho-CoA <=> CoA. ATP + Dephospho-CoA <=> ADP + CoA (R00130, EC 2.7.1.24). Catalysed by dephospho-CoA kinase: AXF14_11095.

Reaction sequence 18:
Step 1: IMP <=> N6-(1,2-Dicarboxyethyl)-AMP. GTP + IMP + L-Aspartate <=> GDP + Orthophosphate + N6-(1,2-Dicarboxyethyl)-AMP (R01135, EC 6.3.4.4). Catalysed by adenylosuccinate synthase: AXF14_06165.
Step 2: N6-(1,2-Dicarboxyethyl)-AMP <=> AMP. N6-(1,2-Dicarboxyethyl)-AMP <=> Fumarate + AMP (R01083, EC 4.3.2.2). Catalysed by adenylosuccinate lyase: AXF14_04290.
Step 3: AMP <=> ADP. ATP + AMP <=> 2 ADP (R00127, EC 2.7.4.3). Catalysed by adenylate kinase: AXF14_07285.
Step 4: ADP <=> ATP. ATP + NDP <=> ADP + Nucleoside triphosphate (R00331, EC 2.7.4.6). Catalysed by nucleoside-diphosphate kinase: AXF14_08590.

Reaction sequence 19:
Step 1: Tetrahydrofolate <=> 5,10-Methylenetetrahydrofolate. 5,10-Methylenetetrahydrofolate + Glycine + H2O <=> Tetrahydrofolate + L-Serine (R00945, EC 2.1.2.1). Catalysed by glycine hydroxymethyltransferase: AXF14_07810.
Step 2: 5,10-Methylenetetrahydrofolate <=> 5,10-Methenyltetrahydrofolate. 5,10-Methylenetetrahydrofolate + NADP+ <=> 5,10-Methenyltetrahydrofolate + NADPH (R01220, EC 1.5.1.5). Catalysed by methylenetetrahydrofolate dehydrogenase (NADP+) / methenyltetrahydrofolate cyclohydrolase: AXF14_07815.
Step 3: 5,10-Methenyltetrahydrofolate <=> 10-Formyltetrahydrofolate. 5,10-Methenyltetrahydrofolate + H2O <=> 10-Formyltetrahydrofolate + H+ (R01655, EC 3.5.4.9). Catalysed by methylenetetrahydrofolate dehydrogenase (NADP+) / methenyltetrahydrofolate cyclohydrolase: AXF14_07815.
Step 4: 10-Formyltetrahydrofolate <=> Tetrahydrofolate. Tetrahydrofolate + Formate + ATP <=> ADP + Orthophosphate + 10-Formyltetrahydrofolate (R00943, EC 6.3.4.3). Catalysed by formate--tetrahydrofolate ligase: AXF14_12735.

Reaction sequence 20:
Step 1: alpha-D-Glucose <=> alpha-D-Glucose 6-phosphate. Reaction R01786 (AXF14_00150, AXF14_04440), as in step 1 of reaction sequence 3. Alternatively: Reaction R02189 (AXF14_07330, AXF14_12125), as in step 1 of reaction sequence 3.
Step 2: alpha-D-Glucose 6-phosphate <=> D-Glucose 1-phosphate. D-Glucose 1-phosphate <=> alpha-D-Glucose 6-phosphate (R00959, EC 5.4.2.2). Catalysed by phosphoglucomutase: AXF14_04230.
Step 3: D-Glucose 1-phosphate <=> UDP-glucose. UTP + D-Glucose 1-phosphate <=> Diphosphate + UDP-glucose (R00289, EC 2.7.7.9). Catalysed by UTP--glucose-1-phosphate uridylyltransferase: AXF14_11055.

Reaction sequence 21:
Step 1: Glycine + Lipoylprotein <=> [Protein]-S8-aminomethyldihydrolipoyllysine + CO2 (R03425, EC 1.4.4.2). Catalysed by glycine cleavage system P protein (glycine dehydrogenase): AXF14_12705.
Step 2: [Protein]-S8-aminomethyldihydrolipoyllysine + Tetrahydrofolate <=> Dihydrolipoylprotein + 5,10-Methylenetetrahydrofolate + Ammonia (R04125, EC 2.1.2.10). Catalysed by glycine cleavage system T protein (aminomethyltransferase): AXF14_12710.
Step 3: Dihydrolipoylprotein <=> Lipoylprotein. Dihydrolipoylprotein + NAD+ <=> Lipoylprotein + NADH + H+ (R03815, EC 1.8.1.4). Catalysed by dihydrolipoyl dehydrogenase: AXF14_10010.
Step 4: From the substrate of step 2: Glycine + Tetrahydrofolate <=> Ammonia + 5,10-Methylenetetrahydrofolate. Glycine + Tetrahydrofolate + NAD+ <=> 5,10-Methylenetetrahydrofolate + Ammonia + CO2 + NADH + H+ (R01221, EC 1.4.1.27). Catalysed by glycine cleavage system P protein (glycine dehydrogenase): AXF14_12705; dihydrolipoyl dehydrogenase: AXF14_10010; glycine cleavage system T protein (aminomethyltransferase): AXF14_12710; glycine cleavage system H protein: AXF14_12715.

Reaction sequence 22:
Step 1: Nitrate <=> Nitrite. Nitrite + Acceptor + H2O <=> Nitrate + Reduced acceptor (R00798, EC 1.7.99.-). Catalysed by nitrate reductase / nitrite oxidoreductase, alpha subunit: AXF14_01315; nitrate reductase / nitrite oxidoreductase, beta subunit: narY (AXF14_01320); nitrate reductase gamma subunit: AXF14_01330. Alternatively: Nitrate + Hydroquinone <=> Nitrite + Quinone + H2O (R09497, EC 1.7.5.1). Catalysed by nitrate reductase / nitrite oxidoreductase, alpha subunit: AXF14_01315; nitrate reductase / nitrite oxidoreductase, beta subunit: narY; nitrate reductase gamma subunit: AXF14_01330.
Step 2: Nitrite <=> Ammonia. Ammonia + 3 NAD+ + 2 H2O <=> Nitrite + 3 NADH + 3 H+ (R00787, EC 1.7.1.15). Catalysed by nitrite reductase (NADH) small subunit: AXF14_12720. Alternatively: Ammonia + 2 H2O + 6 Ferricytochrome c <=> Nitrite + 6 Ferrocytochrome c + 6 H+ (R05712, EC 1.7.2.2). Catalysed by nitrite reductase (cytochrome c-552): AXF14_06085; cytochrome c nitrite reductase small subunit: AXF14_06080.

Reaction sequence 23:
Step 1: 3-Methyl-2-oxobutanoic acid + Acetyl-CoA <=> alpha-Isopropylmalate. alpha-Isopropylmalate + CoA <=> Acetyl-CoA + 3-Methyl-2-oxobutanoic acid + H2O (R01213, EC 2.3.3.13). Catalysed by 2-isopropylmalate synthase: AXF14_00320, AXF14_11745.
Step 2: alpha-Isopropylmalate => (2R,3S)-3-Isopropylmalate. alpha-Isopropylmalate <=> 2-Isopropylmaleate + H2O (R03968, EC 4.2.1.33). Catalysed by 3-isopropylmalate/(R)-2-methylmalate dehydratase large subunit: AXF14_12550; 3-isopropylmalate/(R)-2-methylmalate dehydratase small subunit: AXF14_12545. Then: (2R,3S)-3-Isopropylmalate <=> 2-Isopropylmaleate + H2O (R04001, EC 4.2.1.33). Catalysed by 3-isopropylmalate/(R)-2-methylmalate dehydratase large subunit: AXF14_12550; 3-isopropylmalate/(R)-2-methylmalate dehydratase small subunit: AXF14_12545.
Step 3: (2R,3S)-3-Isopropylmalate <=> 4-Methyl-2-oxopentanoate. (2R,3S)-3-Isopropylmalate + NAD+ <=> (2S)-2-Isopropyl-3-oxosuccinate + NADH + H+ (R04426, EC 1.1.1.85). Catalysed by 3-isopropylmalate dehydrogenase: AXF14_00350. Then: 4-Methyl-2-oxopentanoate + CO2 <=> (2S)-2-Isopropyl-3-oxosuccinate (R01652). Non-enzymatic.

Reaction sequence 24:
Step 1: D-Glucose 1-phosphate <=> dTDP-glucose. dTTP + D-Glucose 1-phosphate <=> Diphosphate + dTDP-glucose (R02328, EC 2.7.7.24). Catalysed by glucose-1-phosphate thymidylyltransferase: AXF14_01535.
Step 2: dTDP-glucose <=> dTDP-4-oxo-6-deoxy-D-glucose. dTDP-glucose <=> dTDP-4-oxo-6-deoxy-D-glucose + H2O (R06513, EC 4.2.1.46). Catalysed by dTDP-glucose 4,6-dehydratase: AXF14_01650.
Step 3: dTDP-4-oxo-6-deoxy-D-glucose <=> dTDP-4-dehydro-beta-L-rhamnose (R06514, EC 5.1.3.13). Catalysed by dTDP-4-dehydrorhamnose 3,5-epimerase/reductase: AXF14_01595.
Step 4: dTDP-4-dehydro-beta-L-rhamnose <=> dTDP-L-rhamnose. dTDP-L-rhamnose + NADP+ <=> dTDP-4-dehydro-beta-L-rhamnose + NADPH + H+ (R02777, EC 1.1.1.133). Catalysed by dTDP-4-dehydrorhamnose 3,5-epimerase/reductase: AXF14_01595.

Reaction sequence 25:
Step 1: Octanoyl-[acp] <=> [Lipoyl-carrier protein E2]-N6-octanoyl-L-lysine. Octanoyl-[acp] + Lipoyl-carrier protein E2 <=> [Lipoyl-carrier protein E2]-N6-octanoyl-L-lysine + Acyl-carrier protein (R12427, EC 2.3.1.181). Catalysed by lipoyl(octanoyl) transferase: AXF14_09995.
Step 2: [Lipoyl-carrier protein E2]-N6-octanoyl-L-lysine <=> Enzyme N6-(dihydrolipoyl)lysine. [Lipoyl-carrier protein E2]-N6-octanoyl-L-lysine + [Fe-S] cluster scaffold protein carrying a [4Fe-4S]2+ cluster + 2 S-Adenosyl-L-methionine + 2 Reduced [2Fe-2S] ferredoxin + 8 H+ <=> Enzyme N6-(dihydrolipoyl)lysine + [Fe-S] cluster scaffold protein + 2 Hydrogen sulfide + 4 Fe2+ + 2 L-Methionine + 2 5'-Deoxyadenosine + 2 Oxidized [2Fe-2S] ferredoxin (R12423, EC 2.8.1.8). Catalysed by lipoyl synthase: AXF14_09990.
Step 3: From the substrate of step 1: Octanoyl-[acp] <=> [Glycine cleavage system H]-N6-octanoyl-L-lysine. Octanoyl-[acp] + Glycine cleavage system H <=> [Glycine cleavage system H]-N6-octanoyl-L-lysine + Acyl-carrier protein (R12428, EC 2.3.1.181). Catalysed by lipoyl(octanoyl) transferase: AXF14_09995.
Step 4: [Glycine cleavage system H]-N6-octanoyl-L-lysine <=> Dihydrolipoylprotein. [Glycine cleavage system H]-N6-octanoyl-L-lysine + [Fe-S] cluster scaffold protein carrying a [4Fe-4S]2+ cluster + 2 S-Adenosyl-L-methionine + 2 Reduced [2Fe-2S] ferredoxin + 8 H+ <=> Dihydrolipoylprotein + [Fe-S] cluster scaffold protein + 2 Hydrogen sulfide + 4 Fe2+ + 2 L-Methionine + 2 5'-Deoxyadenosine + 2 Oxidized [2Fe-2S] ferredoxin (R12424, EC 2.8.1.8). Catalysed by lipoyl synthase: AXF14_09990.

Reaction sequence 26:
Step 1: D-Fructose 6-phosphate <=> D-Glucosamine 6-phosphate. L-Glutamine + D-Fructose 6-phosphate <=> L-Glutamate + D-Glucosamine 6-phosphate (R00768, EC 2.6.1.16). Catalysed by glutamine---fructose-6-phosphate transaminase (isomerizing): AXF14_07360.
Step 2: D-Glucosamine 6-phosphate <=> alpha-D-Glucosamine 1-phosphate. alpha-D-Glucosamine 1-phosphate <=> D-Glucosamine 6-phosphate (R02060, EC 5.4.2.10). Catalysed by phosphoglucosamine mutase: AXF14_07350.
Step 3: alpha-D-Glucosamine 1-phosphate <=> N-Acetyl-alpha-D-glucosamine 1-phosphate. Acetyl-CoA + alpha-D-Glucosamine 1-phosphate <=> CoA + N-Acetyl-alpha-D-glucosamine 1-phosphate (R05332, EC 2.3.1.157). Catalysed by bifunctional UDP-N-acetylglucosamine pyrophosphorylase / glucosamine-1-phosphate N-acetyltransferase: AXF14_02975.
Step 4: N-Acetyl-alpha-D-glucosamine 1-phosphate <=> UDP-N-acetyl-alpha-D-glucosamine. UTP + N-Acetyl-alpha-D-glucosamine 1-phosphate <=> Diphosphate + UDP-N-acetyl-alpha-D-glucosamine (R00416, EC 2.7.7.23). Catalysed by bifunctional UDP-N-acetylglucosamine pyrophosphorylase / glucosamine-1-phosphate N-acetyltransferase: AXF14_02975.

Reaction sequence 27:
Step 1: 5-(2-Hydroxyethyl)-4-methylthiazole <=> 4-Methyl-5-(2-phosphooxyethyl)thiazole. ATP + 5-(2-Hydroxyethyl)-4-methylthiazole <=> ADP + 4-Methyl-5-(2-phosphooxyethyl)thiazole (R04448, EC 2.7.1.50). Catalysed by hydroxyethylthiazole kinase: AXF14_11545.
Step 2: New starting compound: 4-Amino-5-hydroxymethyl-2-methylpyrimidine <=> 4-Amino-2-methyl-5-(phosphooxymethyl)pyrimidine. ATP + 4-Amino-5-hydroxymethyl-2-methylpyrimidine <=> ADP + 4-Amino-2-methyl-5-(phosphooxymethyl)pyrimidine (R03471, EC 2.7.1.49). Catalysed by hydroxymethylpyrimidine/phosphomethylpyrimidine kinase: AXF14_11535.
Step 3: 4-Amino-2-methyl-5-(phosphooxymethyl)pyrimidine <=> 4-Amino-5-hydroxymethyl-2-methylpyrimidine diphosphate. ATP + 4-Amino-2-methyl-5-(phosphooxymethyl)pyrimidine <=> ADP + 4-Amino-5-hydroxymethyl-2-methylpyrimidine diphosphate (R04509, EC 2.7.4.7). Catalysed by hydroxymethylpyrimidine/phosphomethylpyrimidine kinase: AXF14_11535.
Step 4: 4-Amino-5-hydroxymethyl-2-methylpyrimidine diphosphate + 4-Methyl-5-(2-phosphooxyethyl)thiazole <=> Thiamin monophosphate. 4-Amino-5-hydroxymethyl-2-methylpyrimidine diphosphate + 4-Methyl-5-(2-phosphooxyethyl)thiazole <=> Diphosphate + Thiamin monophosphate (R03223, EC 2.5.1.3). Catalysed by thiamine-phosphate pyrophosphorylase: AXF14_11540.

Reaction sequence 28:
Step 1: 3-Phospho-D-glycerate <=> 3-Phosphonooxypyruvate. 3-Phospho-D-glycerate + NAD+ <=> 3-Phosphonooxypyruvate + NADH + H+ (R01513, EC 1.1.1.95). Catalysed by D-3-phosphoglycerate dehydrogenase / 2-oxoglutarate reductase: AXF14_04805, AXF14_09295.
Step 2: 3-Phosphonooxypyruvate <=> O-Phospho-L-serine. O-Phospho-L-serine + 2-Oxoglutarate <=> 3-Phosphonooxypyruvate + L-Glutamate (R04173, EC 2.6.1.52). Catalysed by phosphoserine aminotransferase: AXF14_04800.
Step 3: O-Phospho-L-serine <=> L-Serine. O-Phospho-L-serine + H2O <=> L-Serine + Orthophosphate (R00582, EC 3.1.3.3). Catalysed by phosphoserine phosphatase: AXF14_11670.

Reaction sequence 29:
Step 1: Dimethylallyl diphosphate + Isopentenyl diphosphate <=> Geranyl diphosphate. Dimethylallyl diphosphate + Isopentenyl diphosphate <=> Diphosphate + Geranyl diphosphate (R01658, EC 2.5.1.1). Catalysed by geranylgeranyl diphosphate synthase, type I: AXF14_11555.
Step 2: Geranyl diphosphate + Isopentenyl diphosphate <=> trans,trans-Farnesyl diphosphate. Geranyl diphosphate + Isopentenyl diphosphate <=> Diphosphate + trans,trans-Farnesyl diphosphate (R02003, EC 2.5.1.10). Catalysed by geranylgeranyl diphosphate synthase, type I: AXF14_11555.
Step 3: trans,trans-Farnesyl diphosphate + Isopentenyl diphosphate <=> Geranylgeranyl diphosphate. trans,trans-Farnesyl diphosphate + Isopentenyl diphosphate <=> Diphosphate + Geranylgeranyl diphosphate (R02061, EC 2.5.1.29). Catalysed by geranylgeranyl diphosphate synthase, type I: AXF14_11555.

Reaction sequence 30:
Step 1: L-Glutamate <=> L-Glutamyl 5-phosphate. ATP + L-Glutamate <=> ADP + L-Glutamyl 5-phosphate (R00239, EC 2.7.2.11). Catalysed by glutamate 5-kinase: AXF14_12355.
Step 2: L-Glutamyl 5-phosphate <=> L-Glutamate 5-semialdehyde. L-Glutamate 5-semialdehyde + Orthophosphate + NADP+ <=> L-Glutamyl 5-phosphate + NADPH + H+ (R03313, EC 1.2.1.41). Catalysed by glutamate-5-semialdehyde dehydrogenase: AXF14_12340.
Step 3: L-Glutamate 5-semialdehyde <=> (S)-1-Pyrroline-5-carboxylate. L-Glutamate 5-semialdehyde <=> (S)-1-Pyrroline-5-carboxylate + H2O (R03314). Non-enzymatic.
Step 4: (S)-1-Pyrroline-5-carboxylate <=> L-Proline. L-Proline + NADP+ <=> (S)-1-Pyrroline-5-carboxylate + NADPH + H+ (R01251, EC 1.5.1.2). Catalysed by pyrroline-5-carboxylate reductase: AXF14_08465.

Reaction sequence 31:
Step 1: D-Fructose 6-phosphate <=> D-Mannose 6-phosphate. D-Mannose 6-phosphate <=> D-Fructose 6-phosphate (R00772, EC 5.3.1.8). Catalysed by mannose-6-phosphate isomerase: AXF14_01530.
Step 2: D-Mannose 6-phosphate <=> D-Mannose 1-phosphate (R01818, EC 5.4.2.8). Catalysed by phosphomannomutase: AXF14_07980.
Step 3: D-Mannose 1-phosphate <=> GDP-mannose. GTP + D-Mannose 1-phosphate <=> Diphosphate + GDP-mannose (R00885, EC 2.7.7.13). Catalysed by mannose-1-phosphate guanylyltransferase: AXF14_07910.

Reaction sequence 32:
Step 1: L-Serine <=> O-Acetyl-L-serine. L-Serine + Acetyl-CoA <=> O-Acetyl-L-serine + CoA (R00586, EC 2.3.1.30). Catalysed by serine O-acetyltransferase: AXF14_08360.
Step 2: O-Acetyl-L-serine + Hydrogen sulfide <=> L-Cysteine. O-Acetyl-L-serine + Hydrogen sulfide <=> L-Cysteine + Acetate (R00897, EC 2.5.1.47). Catalysed by cysteine synthase: AXF14_08365.

Reaction sequence 33:
Step 1: Acetyl-CoA <=> Acetyl phosphate. Acetyl-CoA + Orthophosphate <=> CoA + Acetyl phosphate (R00230, EC 2.3.1.8). Catalysed by phosphate acetyltransferase: AXF14_07515.
Step 2: Acetyl phosphate <=> Acetate. ATP + Acetate <=> ADP + Acetyl phosphate (R00315, EC 2.7.2.1). Catalysed by acetate kinase: AXF14_07510.

Reaction sequence 34:
Step 1: Starch <=> D-Glucose 1-phosphate. Starch + Orthophosphate <=> Amylose + D-Glucose 1-phosphate (R02111, EC 2.4.1.1). Catalysed by glycogen phosphorylase: AXF14_00835; 4-alpha-glucanotransferase: AXF14_08300; pullulanase: AXF14_04000.
Step 2: D-Glucose 1-phosphate <=> D-Glucose 6-phosphate (R08639, EC 5.4.2.2). Catalysed by phosphoglucomutase: AXF14_04230.

Reaction sequence 35:
Step 1: L-Proline <=> (S)-1-Pyrroline-5-carboxylate. L-Proline + Quinone <=> (S)-1-Pyrroline-5-carboxylate + Hydroquinone (R01253, EC 1.5.5.2). Catalysed by RHH-type transcriptional regulator, proline utilization regulon repressor / proline dehydrogenase / delta 1-pyrroline-5-carboxylate dehydrogenase: AXF14_11750.
Step 2: (S)-1-Pyrroline-5-carboxylate <=> L-Glutamate 5-semialdehyde. L-Glutamate 5-semialdehyde <=> (S)-1-Pyrroline-5-carboxylate + H2O (R03314). Non-enzymatic.
Step 3: L-Glutamate 5-semialdehyde <=> L-Glutamate. L-Glutamate 5-semialdehyde + NADP+ + H2O <=> L-Glutamate + NADPH + H+ (R13148, EC 1.2.1.88). Catalysed by RHH-type transcriptional regulator, proline utilization regulon repressor / proline dehydrogenase / delta 1-pyrroline-5-carboxylate dehydrogenase: AXF14_11750.

Reaction sequence 36 (genes listed for only part of it):
Step 1: beta-D-Glucose 6-phosphate <=> D-Glucono-1,5-lactone 6-phosphate. Reaction R02736 (AXF14_10830), as in step 1 of reaction sequence 14. Alternatively: Reaction R10907 (AXF14_10830), as in step 1 of reaction sequence 14.
Step 2: D-Glucono-1,5-lactone 6-phosphate <=> 6-Phospho-D-gluconate. Reaction R02035 (AXF14_10840), as in step 2 of reaction sequence 14.
Step 3: 6-Phospho-D-gluconate <=> D-Ribulose 5-phosphate. Reaction R01528 (AXF14_10825), as in step 3 of reaction sequence 14. Alternatively: Reaction R10221 (AXF14_10825), as in step 3 of reaction sequence 14.
Step 4: D-Ribulose 5-phosphate <=> D-Xylulose 5-phosphate (R01529, EC 5.1.3.1). Catalysed by ribulose-phosphate 3-epimerase: AXF14_10560.
Step 5: From the product of step 3: D-Ribulose 5-phosphate <=> D-Ribose 5-phosphate. D-Ribose 5-phosphate <=> D-Ribulose 5-phosphate (R01056, EC 5.3.1.6). Catalysed by ribose 5-phosphate isomerase B: AXF14_08340.
Step 6: D-Ribose 5-phosphate + D-Xylulose 5-phosphate <=> Sedoheptulose 7-phosphate + D-Glyceraldehyde 3-phosphate. Sedoheptulose 7-phosphate + D-Glyceraldehyde 3-phosphate <=> D-Ribose 5-phosphate + D-Xylulose 5-phosphate (R01641, EC 2.2.1.1). Catalysed by transketolase: AXF14_07040.
Step 7: Sedoheptulose 7-phosphate + D-Glyceraldehyde 3-phosphate <=> D-Erythrose 4-phosphate + D-Fructose 6-phosphate. Reaction R08575. No gene is listed for this step.
Step 8: D-Erythrose 4-phosphate + D-Xylulose 5-phosphate <=> D-Fructose 6-phosphate + D-Glyceraldehyde 3-phosphate. D-Fructose 6-phosphate + D-Glyceraldehyde 3-phosphate <=> D-Erythrose 4-phosphate + D-Xylulose 5-phosphate (R01067, EC 2.2.1.1). Catalysed by transketolase: AXF14_07040.
Step 9: D-Fructose 6-phosphate <=> alpha-D-Glucose 6-phosphate. Reaction R13199 (AXF14_10920), as in step 2 of reaction sequence 3.
Step 10: alpha-D-Glucose 6-phosphate <=> beta-D-Glucose 6-phosphate (R02739, EC 5.1.3.15, 5.3.1.9). Catalysed by glucose-6-phosphate 1-epimerase: AXF14_11365; glucose-6-phosphate isomerase: AXF14_10920.

Reaction sequence 37 (genes listed for only part of it):
Step 1: Acetyl-CoA + Oxaloacetate <=> Citrate. Reaction R00351. No gene is listed for this step.
Step 2: Citrate <=> Isocitrate. Citrate <=> cis-Aconitate + H2O (R01325, EC 4.2.1.3). Catalysed by aconitate hydratase: acnA (AXF14_11445). Then: Isocitrate <=> cis-Aconitate + H2O (R01900, EC 4.2.1.3). Catalysed by aconitate hydratase: acnA. Alternatively: Citrate <=> Isocitrate (R01324, EC 4.2.1.3). Catalysed by aconitate hydratase: acnA.
Step 3: Isocitrate <=> 2-Oxoglutarate. Isocitrate + NADP+ <=> Oxalosuccinate + NADPH + H+ (R01899, EC 1.1.1.42). Catalysed by isocitrate dehydrogenase: AXF14_01235. Then: Oxalosuccinate <=> 2-Oxoglutarate + CO2 (R00268, EC 1.1.1.42). Catalysed by isocitrate dehydrogenase: AXF14_01235. Alternatively: Isocitrate + NADP+ <=> 2-Oxoglutarate + CO2 + NADPH + H+ (R00267, EC 1.1.1.42). Catalysed by isocitrate dehydrogenase: AXF14_01235.
Step 4: 2-Oxoglutarate + Enzyme N6-(lipoyl)lysine => [Dihydrolipoyllysine-residue succinyltransferase] S-succinyldihydrolipoyllysine. Reaction R00621 (kgd), as in step 1 of reaction sequence 13. Then: Reaction R03316 (kgd), as in step 1 of reaction sequence 13. Alternatively: Reaction R01700 (kgd), as in step 1 of reaction sequence 13.
Step 5: [Dihydrolipoyllysine-residue succinyltransferase] S-succinyldihydrolipoyllysine => Succinyl-CoA + Enzyme N6-(dihydrolipoyl)lysine. Reaction R02570 (kgd), as in step 2 of reaction sequence 13.
Step 6: Enzyme N6-(dihydrolipoyl)lysine <=> Enzyme N6-(lipoyl)lysine. Reaction R07618 (AXF14_10010), as in step 3 of reaction sequence 13.
Step 7: Succinyl-CoA <=> Succinate. Reaction R00405 (AXF14_00930, AXF14_00935), as in step 4 of reaction sequence 13.
Step 8: Succinate <=> Fumarate. Reaction R02164 (sdhA, AXF14_02235, AXF14_07410, AXF14_02225, AXF14_07400), as in step 5 of reaction sequence 13.
Step 9: Fumarate <=> (S)-Malate. Reaction R01082 (fumC), as in step 6 of reaction sequence 13.
Step 10: (S)-Malate <=> Oxaloacetate. Reaction R00342 (AXF14_00890), as in step 7 of reaction sequence 13.

Reaction sequence 38 (genes listed for only part of it):
Step 1: 5-Phospho-alpha-D-ribose 1-diphosphate + L-Glutamine <=> 5-Phosphoribosylamine. Reaction R01072. No gene is listed for this step.
Step 2: 5-Phosphoribosylamine <=> 5'-Phosphoribosylglycinamide. ATP + 5-Phosphoribosylamine + Glycine <=> ADP + Orthophosphate + 5'-Phosphoribosylglycinamide (R04144, EC 6.3.4.13). Catalysed by phosphoribosylamine---glycine ligase: AXF14_06215.
Step 3: 5'-Phosphoribosylglycinamide <=> 5'-Phosphoribosyl-N-formylglycinamide. 10-Formyltetrahydrofolate + 5'-Phosphoribosylglycinamide <=> Tetrahydrofolate + 5'-Phosphoribosyl-N-formylglycinamide (R04325, EC 2.1.2.2). Catalysed by phosphoribosylglycinamide formyltransferase 1: AXF14_00920. Alternatively: Formate + ATP + 5'-Phosphoribosylglycinamide <=> ADP + Orthophosphate + 5'-Phosphoribosyl-N-formylglycinamide (R06974, EC 6.3.1.21). Catalysed by phosphoribosylglycinamide formyltransferase 2: AXF14_10995.
Step 4: 5'-Phosphoribosyl-N-formylglycinamide <=> 2-(Formamido)-N1-(5'-phosphoribosyl)acetamidine. ATP + 5'-Phosphoribosyl-N-formylglycinamide + L-Glutamine + H2O <=> ADP + Orthophosphate + 2-(Formamido)-N1-(5'-phosphoribosyl)acetamidine + L-Glutamate (R04463, EC 6.3.5.3). Catalysed by phosphoribosylformylglycinamidine synthase subunit PurS: AXF14_06235; phosphoribosylformylglycinamidine synthase subunit PurQ / glutaminase: AXF14_06240; phosphoribosylformylglycinamidine synthase subunit PurL: AXF14_06250.
Step 5: 2-(Formamido)-N1-(5'-phosphoribosyl)acetamidine <=> Aminoimidazole ribotide. ATP + 2-(Formamido)-N1-(5'-phosphoribosyl)acetamidine <=> ADP + Orthophosphate + Aminoimidazole ribotide (R04208, EC 6.3.3.1). Catalysed by phosphoribosylformylglycinamidine cyclo-ligase: AXF14_06330.
Step 6: Aminoimidazole ribotide <=> 5-Carboxyamino-1-(5-phospho-D-ribosyl)imidazole. ATP + Aminoimidazole ribotide + HCO3- <=> ADP + Orthophosphate + 5-Carboxyamino-1-(5-phospho-D-ribosyl)imidazole (R07404, EC 6.3.4.18). Catalysed by 5-(carboxyamino)imidazole ribonucleotide synthase: AXF14_01765.
Step 7: 5-Carboxyamino-1-(5-phospho-D-ribosyl)imidazole <=> 1-(5-Phospho-D-ribosyl)-5-amino-4-imidazolecarboxylate (R07405, EC 5.4.99.18). Catalysed by 5-(carboxyamino)imidazole ribonucleotide mutase: AXF14_01760.
Step 8: 1-(5-Phospho-D-ribosyl)-5-amino-4-imidazolecarboxylate <=> 1-(5'-Phosphoribosyl)-5-amino-4-(N-succinocarboxamide)-imidazole. Reaction R04591. No gene is listed for this step.
Step 9: 1-(5'-Phosphoribosyl)-5-amino-4-(N-succinocarboxamide)-imidazole <=> 1-(5'-Phosphoribosyl)-5-amino-4-imidazolecarboxamide. 1-(5'-Phosphoribosyl)-5-amino-4-(N-succinocarboxamide)-imidazole <=> Fumarate + 1-(5'-Phosphoribosyl)-5-amino-4-imidazolecarboxamide (R04559, EC 4.3.2.2). Catalysed by adenylosuccinate lyase: AXF14_04290.
Step 10: 1-(5'-Phosphoribosyl)-5-amino-4-imidazolecarboxamide <=> 1-(5'-Phosphoribosyl)-5-formamido-4-imidazolecarboxamide. 10-Formyltetrahydrofolate + 1-(5'-Phosphoribosyl)-5-amino-4-imidazolecarboxamide <=> Tetrahydrofolate + 1-(5'-Phosphoribosyl)-5-formamido-4-imidazolecarboxamide (R04560, EC 2.1.2.3). Catalysed by phosphoribosylaminoimidazolecarboxamide formyltransferase / IMP cyclohydrolase: purH (AXF14_00910).
Step 11: 1-(5'-Phosphoribosyl)-5-formamido-4-imidazolecarboxamide <=> IMP. IMP + H2O <=> 1-(5'-Phosphoribosyl)-5-formamido-4-imidazolecarboxamide (R01127, EC 3.5.4.10). Catalysed by phosphoribosylaminoimidazolecarboxamide formyltransferase / IMP cyclohydrolase: purH.

Reaction sequence 39 (genes listed for only part of it):
Step 1: GTP <=> Formamidopyrimidine nucleoside triphosphate. GTP + H2O <=> Formamidopyrimidine nucleoside triphosphate (R00428, EC 3.5.4.16). Catalysed by GTP cyclohydrolase IA: AXF14_06760.
Step 2: Formamidopyrimidine nucleoside triphosphate <=> 2,5-Diaminopyrimidine nucleoside triphosphate. Formamidopyrimidine nucleoside triphosphate + H2O <=> 2,5-Diaminopyrimidine nucleoside triphosphate + Formate (R05046, EC 3.5.4.16). Catalysed by GTP cyclohydrolase IA: AXF14_06760.
Step 3: 2,5-Diaminopyrimidine nucleoside triphosphate <=> 2,5-Diamino-6-(5'-triphosphoryl-3',4'-trihydroxy-2'-oxopentyl)-amino-4-oxopyrimidine (R05048, EC 3.5.4.16). Catalysed by GTP cyclohydrolase IA: AXF14_06760.
Step 4: 2,5-Diamino-6-(5'-triphosphoryl-3',4'-trihydroxy-2'-oxopentyl)-amino-4-oxopyrimidine <=> 7,8-Dihydroneopterin 3'-triphosphate. 7,8-Dihydroneopterin 3'-triphosphate + H2O <=> 2,5-Diamino-6-(5'-triphosphoryl-3',4'-trihydroxy-2'-oxopentyl)-amino-4-oxopyrimidine (R04639, EC 3.5.4.16). Catalysed by GTP cyclohydrolase IA: AXF14_06760.
Step 5: 7,8-Dihydroneopterin 3'-triphosphate <=> Dihydroneopterin phosphate. Reaction R04638. No gene is listed for this step.
Step 6: Dihydroneopterin phosphate <=> 7,8-Dihydroneopterin. Reaction R04621. No gene is listed for this step.
Step 7: 7,8-Dihydroneopterin <=> 6-(Hydroxymethyl)-7,8-dihydropterin. Reaction R03504. No gene is listed for this step.
Step 8: 6-(Hydroxymethyl)-7,8-dihydropterin <=> 6-Hydroxymethyl-7,8-dihydropterin diphosphate. Reaction R03503. No gene is listed for this step.
Step 9: From the product of step 7: 6-(Hydroxymethyl)-7,8-dihydropterin <=> Dihydropteroate. 6-(Hydroxymethyl)-7,8-dihydropterin + 4-Aminobenzoate <=> Dihydropteroate + H2O (R03066, EC 2.5.1.15). Catalysed by dihydropteroate synthase: AXF14_06770.
Step 10: From the product of step 8: 6-Hydroxymethyl-7,8-dihydropterin diphosphate <=> Dihydropteroate. 6-Hydroxymethyl-7,8-dihydropterin diphosphate + 4-Aminobenzoate <=> Diphosphate + Dihydropteroate (R03067, EC 2.5.1.15). Catalysed by dihydropteroate synthase: AXF14_06770.
Step 11: Dihydropteroate <=> Dihydrofolate. ATP + Dihydropteroate + L-Glutamate <=> ADP + Orthophosphate + Dihydrofolate (R02237, EC 6.3.2.12, 6.3.2.17). Catalysed by dihydrofolate synthase / folylpolyglutamate synthase: AXF14_08565.
Step 12: Dihydrofolate <=> Tetrahydrofolate. Tetrahydrofolate + NAD+ <=> Dihydrofolate + NADH + H+ (R00936, EC 1.5.1.3). Catalysed by dihydrofolate reductase: AXF14_00475. Alternatively: Tetrahydrofolate + NADP+ <=> Dihydrofolate + NADPH + H+ (R00939, EC 1.5.1.3). Catalysed by dihydrofolate reductase: AXF14_00475.

Reaction sequence 40 (genes listed for only part of it):
Step 1: Oxaloacetate <=> Phosphoenolpyruvate. GTP + Oxaloacetate <=> GDP + Phosphoenolpyruvate + CO2 (R00431, EC 4.1.1.32). Catalysed by phosphoenolpyruvate carboxykinase (GTP): AXF14_06195. Alternatively: ITP + Oxaloacetate <=> IDP + Phosphoenolpyruvate + CO2 (R00726, EC 4.1.1.32). Catalysed by phosphoenolpyruvate carboxykinase (GTP): AXF14_06195.
Step 2: Phosphoenolpyruvate <=> 2-Phospho-D-glycerate. Reaction R00658 (eno), as in step 9 of reaction sequence 3.
Step 3: 2-Phospho-D-glycerate <=> 3-Phospho-D-glycerate. Reaction R01518 (gpmA), as in step 8 of reaction sequence 3.
Step 4: 3-Phospho-D-glycerate <=> 3-Phospho-D-glyceroyl phosphate. Reaction R01512 (pgk), as in step 7 of reaction sequence 3.
Step 5: 3-Phospho-D-glyceroyl phosphate <=> D-Glyceraldehyde 3-phosphate. Reaction R01061 (AXF14_10975), as in step 6 of reaction sequence 3.
Step 6: D-Glyceraldehyde 3-phosphate <=> Glycerone phosphate. Reaction R01015 (AXF14_10965), as in step 5 of reaction sequence 3.
Step 7: Glycerone phosphate + D-Glyceraldehyde 3-phosphate <=> D-Fructose 1,6-bisphosphate. Reaction R01068 (AXF14_04200, AXF14_06135), as in step 4 of reaction sequence 3.
Step 8: D-Fructose 1,6-bisphosphate <=> D-Fructose 6-phosphate. Reaction R00762. No gene is listed for this step.

Reaction sequence 41 (genes listed for only part of it):
Step 1: Chorismate <=> Isochorismate (R01717, EC 5.4.4.2). Catalysed by menaquinone-specific isochorismate synthase: AXF14_01960.
Step 2: Isochorismate <=> 2-Succinyl-5-enolpyruvyl-6-hydroxy-3-cyclohexene-1-carboxylate. Isochorismate + 2-Oxoglutarate <=> 2-Succinyl-5-enolpyruvyl-6-hydroxy-3-cyclohexene-1-carboxylate + CO2 (R08165, EC 2.2.1.9). Catalysed by 2-succinyl-5-enolpyruvyl-6-hydroxy-3-cyclohexene-1-carboxylate synthase: AXF14_02030.
Step 3: 2-Succinyl-5-enolpyruvyl-6-hydroxy-3-cyclohexene-1-carboxylate <=> (1R,6R)-6-Hydroxy-2-succinylcyclohexa-2,4-diene-1-carboxylate. Reaction R08166. No gene is listed for this step.
Step 4: (1R,6R)-6-Hydroxy-2-succinylcyclohexa-2,4-diene-1-carboxylate <=> 2-Succinylbenzoate. 2-Succinylbenzoate + H2O <=> (1R,6R)-6-Hydroxy-2-succinylcyclohexa-2,4-diene-1-carboxylate (R04031, EC 4.2.1.113). Catalysed by o-succinylbenzoate synthase: AXF14_02035.
Step 5: 2-Succinylbenzoate <=> 2-Succinylbenzoyl-CoA. ATP + 2-Succinylbenzoate + CoA <=> AMP + Diphosphate + 2-Succinylbenzoyl-CoA (R04030, EC 6.2.1.26). Catalysed by o-succinylbenzoate---CoA ligase: AXF14_02200.
Step 6: 2-Succinylbenzoyl-CoA <=> 1,4-Dihydroxy-2-naphthoyl-CoA. 2-Succinylbenzoyl-CoA <=> 1,4-Dihydroxy-2-naphthoyl-CoA + H2O (R07263, EC 4.1.3.36). Catalysed by naphthoate synthase: AXF14_02165.
Step 7: 1,4-Dihydroxy-2-naphthoyl-CoA <=> 1,4-Dihydroxy-2-naphthoate. Reaction R07262. No gene is listed for this step.
Step 8: 1,4-Dihydroxy-2-naphthoate + all-trans-Polyprenyl diphosphate <=> Demethylmenaquinol. all-trans-Polyprenyl diphosphate + 1,4-Dihydroxy-2-naphthoate <=> Demethylmenaquinol + Diphosphate + CO2 (R10757, EC 2.5.1.74). Catalysed by 1,4-dihydroxy-2-naphthoate polyprenyltransferase: AXF14_02195.
Step 9: Demethylmenaquinol <=> Menaquinol. Demethylmenaquinol + S-Adenosyl-L-methionine <=> Menaquinol + S-Adenosyl-L-homocysteine (R09736, EC 2.1.1.163). Catalysed by demethylmenaquinone methyltransferase / 2-methoxy-6-polyprenyl-1,4-benzoquinol methylase: AXF14_01955.

Reaction sequence 42 (genes listed for only part of it):
Step 1: L-Glutamate <=> L-Glutamyl-tRNA(Glu). tRNA(Glu) + L-Glutamate + ATP <=> L-Glutamyl-tRNA(Glu) + Diphosphate + AMP (R05578, EC 6.1.1.17). Catalysed by glutamyl-tRNA synthetase: AXF14_12815.
Step 2: L-Glutamyl-tRNA(Glu) <=> (S)-4-Amino-5-oxopentanoate. Reaction R04109. No gene is listed for this step.
Step 3: (S)-4-Amino-5-oxopentanoate <=> 5-Aminolevulinate. 5-Aminolevulinate <=> (S)-4-Amino-5-oxopentanoate (R02272, EC 5.4.3.8). Catalysed by glutamate-1-semialdehyde 2,1-aminomutase: AXF14_05385.
Step 4: 5-Aminolevulinate <=> Porphobilinogen. 2 5-Aminolevulinate <=> Porphobilinogen + 2 H2O (R00036, EC 4.2.1.24). Catalysed by porphobilinogen synthase: AXF14_05390.
Step 5: Porphobilinogen <=> Hydroxymethylbilane. Reaction R00084. No gene is listed for this step.
Step 6: Hydroxymethylbilane <=> Uroporphyrinogen III. Hydroxymethylbilane <=> Uroporphyrinogen III + H2O (R03165, EC 4.2.1.75). Catalysed by uroporphyrinogen-III synthase: AXF14_05395.
Step 7: Uroporphyrinogen III <=> Coproporphyrinogen III. Uroporphyrinogen III <=> Coproporphyrinogen III + 4 CO2 (R03197, EC 4.1.1.37). Catalysed by uroporphyrinogen decarboxylase: AXF14_05410.
Step 8: Coproporphyrinogen III <=> Protoporphyrinogen IX. Reaction R03220 or R06895. No gene is listed for this step.
Step 9: Protoporphyrinogen IX <=> Protoporphyrin. Protoporphyrinogen IX + 3 Quinone <=> Protoporphyrin + 3 Hydroquinone (R09489, EC 1.3.5.3). Catalysed by menaquinone-dependent protoporphyrinogen oxidase: AXF14_09435.
Step 10: Protoporphyrin <=> Heme. Protoporphyrin + Fe2+ <=> Heme + 2 H+ (R00310, EC 4.98.1.1). Catalysed by protoporphyrin/coproporphyrin ferrochelatase: AXF14_05420.

The pathway described above: Metabolic pathways - Actinomyces radicidentis
KEGG pathway ard01100
